kegg_model (ArnaudBelcour/kegg2bipartitegraph): Thiamine biosynthesis, pyridoxal-5P => TMP/thiamine/TPP
Organism: an organism or community that the file does not name
7 reactions and 16 genes.

1. R10686
   Pyridoxal phosphate + L-Histidine -> 4-Amino-2-methyl-5-(phosphooxymethyl)pyrimidine  (cytosol)
   Genes: K18278

2. ATP:4-amino-2-methyl-5-phosphomethylpyrimidine phosphotransferase
   ATP + 4-Amino-2-methyl-5-(phosphooxymethyl)pyrimidine -> ADP + 4-Amino-5-hydroxymethyl-2-methylpyrimidine diphosphate  (cytosol)
   Genes: K00877 or K00941 or K14153 or K21219

3. 2-methyl-4-amino-5-hydroxymethylpyrimidine-diphosphate:2-(2-carboxy-4-methylthiazol-5-yl)ethyl phosphate 2-methyl-4-aminopyrimidine-5-methenyltransferase
   4-Amino-5-hydroxymethyl-2-methylpyrimidine diphosphate + 2-(2-Carboxy-4-methylthiazol-5-yl)ethyl phosphate -> Thiamin monophosphate + Diphosphate + CO2  (cytosol)
   Genes: K00788 or K14153 or K14154 or K21219 or K21220

4. thiamin monophosphate phosphohydrolase
   Thiamin monophosphate + H2O -> Thiamine + Orthophosphate  (cytosol)
   Genes: K01077 or K01078 or K06949 or K14394 or K22911 or K23458

5. ATP:thiamine diphosphotransferase
   ATP + Thiamine -> AMP + Thiamin diphosphate  (cytosol)
   Genes: K00949

6. NAD+:glycine ADP-D-ribosyltransferase (dehydroalanine-producing)
   NAD+ + Glycine + [Protein]-L-cysteine -> ADP-5-ethyl-4-methylthiazole-2-carboxylate + Nicotinamide + [Protein]-dehydroalanine + 3 H2O  (cytosol)
   Genes: K03146

7. R10711
   ADP-5-ethyl-4-methylthiazole-2-carboxylate + H2O -> 2-(2-Carboxy-4-methylthiazol-5-yl)ethyl phosphate + AMP  (cytosol)